Path2Models BMID000000140702: genome-scale metabolic model of Lactobacillus crispatus (strain ST1)
Generated automatically from KEGG and MetaCyc with the SuBliMinaL Toolbox for the Path2Models project (PMID 24180668). The file also holds 1181 placeholder transport steps without genes, one for each metabolite, which are not listed.

The model has 1070 reactions, 2302 metabolites and 853 genes. Metabolites by compartment: intracellular 1135, extracellular 1134, biomass 33.
The model assigns no subsystems; reactions are grouped by the KEGG pathway of their KEGG reaction, so a group may be only a fragment of its pathway. Arrows are two-way because the pipeline did not curate directions.

Subsystems (reactions, genes):
- Reactions with no subsystem: 448, 331
- Purine metabolism: 80, 81
- Pyrimidine metabolism: 73, 73
- Glycolysis / Gluconeogenesis: 40, 69
- Amino sugar and nucleotide sugar metabolism: 31, 46
- Pyruvate metabolism: 30, 34
- Galactose metabolism: 28, 25
- One carbon pool by folate: 25, 15
- Aminoacyl-tRNA biosynthesis: 25, 47
- Fructose and mannose metabolism: 23, 27
- Pentose phosphate pathway: 21, 34
- Glycine, serine and threonine metabolism: 21, 43
- Glyoxylate and dicarboxylate metabolism: 21, 19
- Cysteine and methionine metabolism: 21, 29
- Starch and sucrose metabolism: 20, 30
- Alanine, aspartate and glutamate metabolism: 19, 36
- Methane metabolism: 18, 45
- Carbon fixation in photosynthetic organisms: 17, 28
- Carbon fixation pathways in prokaryotes: 16, 30
- Lysine biosynthesis: 16, 28
- Glycerophospholipid metabolism: 16, 23
- Nicotinate and nicotinamide metabolism: 15, 16
- Fatty acid biosynthesis: 14, 4
- Butanoate metabolism: 14, 7
- Terpenoid backbone biosynthesis: 14, 19
- Arginine and proline metabolism: 14, 22
- Peptidoglycan biosynthesis: 14, 20
- Citrate cycle (TCA cycle): 12, 14
- Folate biosynthesis: 11, 5
- Riboflavin metabolism: 11, 11
- Pantothenate and CoA biosynthesis: 11, 10
- Glycerolipid metabolism: 10, 14
- Vitamin B6 metabolism: 10, 4
- Benzoate degradation: 9, 9
- Thiamine metabolism: 9, 8
- Ubiquinone and other terpenoid-quinone biosynthesis: 8, 4
- Streptomycin biosynthesis: 6, 10
- Porphyrin and chlorophyll metabolism: 6, 4
- Glutathione metabolism: 5, 8
- Cyanoamino acid metabolism: 5, 9
- Nitrogen metabolism: 5, 9
- D-Glutamine and D-glutamate metabolism: 5, 14
- Biosynthesis of unsaturated fatty acids: 4, 2
- Fatty acid degradation: 4, 4
- Propanoate metabolism: 4, 8
- Tyrosine metabolism: 4, 3
- Selenocompound metabolism: 4, 5
- Polyketide sugar unit biosynthesis: 4, 8
- Synthesis and degradation of ketone bodies: 3, 2
- Valine, leucine and isoleucine degradation: 3, 2
- D-Alanine metabolism: 3, 8
- Sphingolipid metabolism: 3, 3
- Aminobenzoate degradation: 3, 3
- Biosynthesis of siderophore group nonribosomal peptides: 3, 1
- Pentose and glucuronate interconversions: 2, 6
- Fatty acid elongation: 2, 1
- Dioxin degradation: 2, 3
- Phenylalanine metabolism: 2, 5
- Xylene degradation: 2, 3
- Taurine and hypotaurine metabolism: 2, 8
- Butirosin and neomycin biosynthesis: 2, 2
- Chloroalkane and chloroalkene degradation: 2, 1
- Naphthalene degradation: 2, 1
- Biotin metabolism: 2, 2
- Primary bile acid biosynthesis: 2, 2
- Inositol phosphate metabolism: 1, 2
- Lysine degradation: 1, 1
- Tryptophan metabolism: 1, 1
- Biosynthesis of vancomycin group antibiotics: 1, 2
- Zeatin biosynthesis: 1, 1
- Penicillin and cephalosporin biosynthesis: 1, 1
- Ethylbenzene degradation: 1, 1
- Polycyclic aromatic hydrocarbon degradation: 1, 0
- Phenylpropanoid biosynthesis: 1, 0
- Phenylalanine, tyrosine and tryptophan biosynthesis: 1, 3
- Tropane, piperidine and pyridine alkaloid biosynthesis: 1, 3
- Valine, leucine and isoleucine biosynthesis: 1, 2
- alpha-Linolenic acid metabolism: 1, 1

Biomass reaction BIOMASS_REACTION: glycine + L-tyrosine zwitterion + L-aspartate(1-) + L-lysinium(1+) + L-threonine zwitterion + L-isoleucine zwitterion + L-leucine zwitterion + L-valine zwitterion + L-argininium(1+) + L-asparagine zwitterion + glutamate(1-) + L-glutamine zwitterion + L-proline + L-histidine zwitterion + L-alanine zwitterion + L-serine + L-cysteine zwitterion + L-methionine zwitterion + L-phenylalanine + L-tryptophan zwitterion + AMP + GMP(3-) + CMP + UMP(2-) + dAMP + dGMP(2-) + dCMP(2-) + dTMP + glycogen + ATP => ADP + phosphate + biomass